Human (HanhanXioyoge/ECOMAP): Reactions with no subsystem (part 4 of 29)
Organism: Homo sapiens
5741 reactions and 1890 genes.

- 2 H2O + Arginyl-Arginyl-Lysine <-> 2 arginine + lysine in the cytosol. Metabolism (Formation/Degradation) of ArgArgLys, no gene assigned.
- 2 H2O + Arginyl-Arginyl-Metheonine <-> 2 arginine + methionine in the cytosol. Metabolism (Formation/Degradation) of ArgArgMet, no gene assigned.
- 2 H2O + Arginyl-Cystinyl-Glycine <-> arginine + cysteine + glycine in the cytosol. Metabolism (Formation/Degradation) of ArgCysGly, no gene assigned.
- 2 H2O + Arginyl-Cystinyl-Serine <-> arginine + cysteine + serine in the cytosol. Metabolism (Formation/Degradation) of ArgCysSer, no gene assigned.
- 2 H2O + Arginyl-Glutamyl-Glutamate <-> arginine + 2 glutamate in the cytosol. Metabolism (Formation/Degradation) of ArgGluGlu, no gene assigned.
- 2 H2O + Arginyl-Glutamyl-Proline <-> arginine + glutamate + proline in the cytosol. Metabolism (Formation/Degradation) of ArgGluPro, no gene assigned.
- arginine + Glycyl-Glycine <-> H2O + Arginyl-Glycyl-Glycine in the cytosol. Metabolism (Formation/Degradation) of ArgGlyGly, no gene assigned.
- 2 H2O + Arginyl-Histidyl-Threonine <-> arginine + histidine + threonine in the cytosol. Metabolism (Formation/Degradation) of ArgHisThr, no gene assigned.
- 2 H2O + Arginyl-Leucyl-Phenylalanine <-> arginine + leucine + phenylalanine in the cytosol. Metabolism (Formation/Degradation) of ArgLeuPhe, no gene assigned.
- 2 H2O + Arginyl-Lysyl-Aspartate <-> arginine + aspartate + lysine in the cytosol. Metabolism (Formation/Degradation) of ArgLysAsp, no gene assigned.
- 2 H2O + Arginyl-Phenylalanine-Arginine <-> 2 arginine + phenylalanine in the cytosol. Metabolism (Formation/Degradation) of ArgPheArg, no gene assigned.
- 2 H2O + Arginyl-Prolyl-Methionine <-> arginine + methionine + proline in the cytosol. Metabolism (Formation/Degradation) of ArgProMet, no gene assigned.
- 2 H2O + Arginyl-Prolyl-Threonine <-> arginine + proline + threonine in the cytosol. Metabolism (Formation/Degradation) of ArgProThr, no gene assigned.
- 2 H2O + Arginyl-Seryl-Serine <-> arginine + 2 serine in the cytosol. Metabolism (Formation/Degradation) of ArgSerSer, no gene assigned.
- 2 H2O + Arginyl-Tyrosyl-Valine <-> arginine + tyrosine + valine in the cytosol. Metabolism (Formation/Degradation) of ArgTyrVal, no gene assigned.
- 2 H2O + Arginyl-Valyl-Cysteine <-> arginine + cysteine + valine in the cytosol. Metabolism (Formation/Degradation) of ArgValCys, no gene assigned.
- 2 H2O + Arginyl-Valyl-Tryptophan <-> arginine + tryptophan + valine in the cytosol. Metabolism (Formation/Degradation) of ArgValTrp, no gene assigned.
- 2 H2O + Asparaginyl-Asparaginyl-Arginine <-> arginine + 2 asparagine in the cytosol. Metabolism (Formation/Degradation) of AsnAsnArg, no gene assigned.
- 2 H2O + Glutaminyl-Arginyl-Leucine <-> arginine + glutamate + leucine in the cytosol. Metabolism (Formation/Degradation) of GluArgLeu, no gene assigned.
- 2 H2O + Histidyl-Arginyl-Cysteine <-> arginine + cysteine + histidine in the cytosol. Metabolism (Formation/Degradation) of HisArgCys, no gene assigned.
- 2 H2O + Histidyl-Arginyl-Serine <-> arginine + histidine + serine in the cytosol. Metabolism (Formation/Degradation) of HisArgSer, no gene assigned.
- 2 H2O + Histidyl-Phenylalanyl-Arginine <-> arginine + histidine + phenylalanine in the cytosol. Metabolism (Formation/Degradation) of HisPheArg, no gene assigned.
- 2 H2O + Isoleucyl-Arginyl-Isoleucine <-> arginine + 2 isoleucine in the cytosol. Metabolism (Formation/Degradation) of IleArgIle, no gene assigned.
- 2 H2O + Isolecyl-Glycyl-Arginine <-> arginine + glycine + isoleucine in the cytosol. Metabolism (Formation/Degradation) of IleGlyArg, no gene assigned.
- 2 H2O + Isolecyl-Seryl-Arginine <-> arginine + isoleucine + serine in the cytosol. Metabolism (Formation/Degradation) of IleSerArg, no gene assigned.
- 2 H2O + Leucyl-Prolyl-Arginine <-> arginine + leucine + proline in the cytosol. Metabolism (Formation/Degradation) of LeuProArg, no gene assigned.
- 2 H2O + Leucyl-Tryptophanyl-Arginine <-> arginine + leucine + tryptophan in the cytosol. Metabolism (Formation/Degradation) of LeuTrpArg, no gene assigned.
- H+ + 2 H2O + Lysyl-Arginyl-Leucine <-> arginine + leucine + lysine in the cytosol. Metabolism (Formation/Degradation) of LysArgLeu, no gene assigned.
- 2 H2O + Lysyl-Tryptophanyl-Arginine <-> arginine + lysine + tryptophan in the cytosol. Metabolism (Formation/Degradation) of LysTrpArg, no gene assigned.
- 2 H2O + Methionyl-Arginyl-Leucine <-> arginine + leucine + methionine in the cytosol. Metabolism (Formation/Degradation) of MetArgLeu, no gene assigned.
- 2 H2O + Methionyl-Glycyl-Arginine <-> arginine + glycine + methionine in the cytosol. Metabolism (Formation/Degradation) of MetGlyArg, no gene assigned.
- 2 H2O + Methionyl-Phenylalanyl-Arginine <-> arginine + methionine + phenylalanine in the cytosol. Metabolism (Formation/Degradation) of MetPheArg, no gene assigned.
- 2 H2O + Phenylalanyl-Prolyl-Arginine <-> arginine + phenylalanine + proline in the cytosol. Metabolism (Formation/Degradation) of PheProArg, no gene assigned.
- 2 H2O + Prolyl-Arginyl-Aspartate <-> arginine + aspartate + proline in the cytosol. Metabolism (Formation/Degradation) of ProArgAsp, no gene assigned.
- 2 H2O + Prolyl-Arginyl-Cysteine <-> arginine + cysteine + proline in the cytosol. Metabolism (Formation/Degradation) of ProArgCys, no gene assigned.
- 2 H2O + Prolyl-Leucyl-Arginine <-> arginine + leucine + proline in the cytosol. Metabolism (Formation/Degradation) of ProLeuArg, no gene assigned.
- 2 H2O + Prolyl-Prolyl-Arginine <-> arginine + 2 proline in the cytosol. Metabolism (Formation/Degradation) of ProProArg, no gene assigned.
- 2 H2O + Seryl-Arginyl-Tryptophan <-> arginine + serine + tryptophan in the cytosol. Metabolism (Formation/Degradation) of SerArgTrp, no gene assigned.
- 2 H2O + Seryl-Cysteinyl-Arginine <-> arginine + cysteine + serine in the cytosol. Metabolism (Formation/Degradation) of SerCysArg, no gene assigned.
- 2 H2O + Threonyl-Arginyl-Tyrosine <-> arginine + threonine + tyrosine in the cytosol. Metabolism (Formation/Degradation) of ThrArgTyr, no gene assigned.
- 2 H2O + Threonyl-Isoleucyl-Arginine <-> arginine + isoleucine + threonine in the cytosol. Metabolism (Formation/Degradation) of ThrIleArg, no gene assigned.
- 2 H2O + Threonyl-Methionyl-Arginine <-> arginine + methionine + threonine in the cytosol. Metabolism (Formation/Degradation) of ThrMetArg, no gene assigned.
- 2 H2O + Threonyl-Phenylalanyl-Arginine <-> arginine + phenylalanine + threonine in the cytosol. Metabolism (Formation/Degradation) of ThrPheArg, no gene assigned.
- 2 H2O + Threonyl-Seryl-Arginine <-> arginine + serine + threonine in the cytosol. Metabolism (Formation/Degradation) of ThrSerArg, no gene assigned.
- 2 H2O + Threonyl-Threonyl-Arginine <-> arginine + 2 threonine in the cytosol. Metabolism (Formation/Degradation) of ThrThrArg, no gene assigned.
- 2 H2O + Tryptophanyl-Methionyl-Arginine <-> arginine + methionine + tryptophan in the cytosol. Metabolism (Formation/Degradation) of TrpMetArg, no gene assigned.
- 2 H2O + Tyrosyl-Arginyl-Glutamate <-> arginine + glutamate + tyrosine in the cytosol. Metabolism (Formation/Degradation) of TyrArgGlu, no gene assigned.
- 2 H2O + Tyrosyl-Arginyl-Serine <-> arginine + serine + tyrosine in the cytosol. Metabolism (Formation/Degradation) of TyrArgSer, no gene assigned.
- 2 H2O + Tyrosyl-Aspartyl-Arginine <-> arginine + aspartate + tyrosine in the cytosol. Metabolism (Formation/Degradation) of TyrAspArg, no gene assigned.
- 2 H2O + Tyrosyl-Leucyl-Arginine <-> arginine + leucine + tyrosine in the cytosol. Metabolism (Formation/Degradation) of TyrLeuArg, no gene assigned.
- 2 H2O + Valyl-Arginyl-Glycine <-> arginine + glycine + valine in the cytosol. Metabolism (Formation/Degradation) of ValArgGly, no gene assigned.
- 2 H2O + Valyl-Phenylalanyl-Arginine <-> arginine + phenylalanine + valine in the cytosol. Metabolism (Formation/Degradation) of ValPheArg, no gene assigned.
- 2 H2O + Valyl-Seryl-Arginine <-> arginine + serine + valine in the cytosol. Metabolism (Formation/Degradation) of ValSerArg, no gene assigned.
- serine -> dehydroalanine + H2O in the cytosol. L-serine hydro-lyase (EC 4.3.1.17, 4.3.1.19), encoded by SDS or SDSL or SRR.
- dehydroalanine + H2O -> H+ + NH3 + pyruvate in the cytosol. 2-aminoacrylate aminohydrolase (EC 4.3.1.17, 4.3.1.19), encoded by SDS or SDSL or SRR.
- N-acetyl-D-mannosamine + pyruvate <-> N-acetylneuraminate in the cytosol. N-Acetylneuraminate pyruvate-lyase (N-acetyl-D-mannosamine-forming), encoded by NPL.
- H+ + N-acetylneuraminate + NADH + O2 -> H2O + NAD+ + neungc in the cytosol. N-acetylneuraminate,ferrocytochrome-b5:oxygen oxidoreductase (N-acetyl-hydroxylating) (EC 1.14.18.2), no gene assigned.
- cysteine + H2O <-> H+ + H2S + NH4+ + pyruvate in the cytosol. L-Cysteine L-Homocysteine-Lyase (Deaminating) (EC 4.4.1.1), encoded by CTH.
- H+ + H2S + serine -> cysteine + H2O in the cytosol. L-serine hydro-lyase (adding hydrogen sulfide, L-cysteine-forming) (EC 4.2.1.22), encoded by CBS.
- 5-S-cysteinyldopa <-> cysteine + L-dopaquinone in the cytosol. MAR06877, no gene assigned.
- AKG + cysteine <-> glutamate + mercaptopyruvate in the cytosol. L-Cysteine:2-oxoglutarate aminotransferase (EC 2.6.1.1, 2.6.1.3), encoded by GOT1 or GOT2.
- 4-hydroxy-2-quinolinecarboxylic acid + glutamate + H2O <-> AKG + kynurenine in the cytosol. MAR04222 (EC 2.6.1.7), encoded by AADAT or KYAT3 or KYAT1.
- AKG + kynurenine -> 4-(2-aminophenyl)-2,4-dioxobutanoate + glutamate in the cytosol. MAR08564 (EC 2.6.1.7), encoded by AADAT or KYAT3 or KYAT1.
- 4-(2-aminophenyl)-2,4-dioxobutanoate -> 4-hydroxy-2-quinolinecarboxylic acid + H2O in the cytosol. MAR08565, no gene assigned.
- 3-hydroxy-L-kynurenine + AKG <-> glutamate + H2O + xanthurenate in the cytosol. MAR04246 (EC 2.6.1.7), encoded by AADAT or KYAT3 or KYAT1.
- AKG + phenylalanine <-> glutamate + phenylpyruvate in the cytosol. L-Phenylalanine:2-oxoglutarate aminotransferase (EC 2.6.1.1, 2.6.1.5, 2.6.1.57), encoded by GOT1 or GOT2 or TAT.
- 4-methylthio-2-oxobutanoic acid + glutamate -> AKG + methionine in the cytosol. MAR05391 (EC 2.6.1.5), encoded by TAT.
- AKG + valine -> 3-methyl-2-oxobutyrate + glutamate in the cytosol. L-Valine:2-oxoglutarate aminotransferase (EC 2.6.1.42), encoded by BCAT1.
- 3-methyl-2-oxobutyrate + H+ + NADH <-> NAD+ + 2-Hydroxy-Isovalerate in the cytosol. Formation of 2-Hydroxy-Isovalerate (EC 1.1.1.27), encoded by LDHB or LDHA or LDHC or LDHAL6A or LDHD or LDHAL6B.
- 3-sulfopyruvate + glutamate <-> AKG + L-cysteate in the cytosol. L-cysteate:2-oxoglutarate aminotransferase (EC 2.6.1.1, 2.6.1.3), encoded by GOT1 or GOT2.
- AKG + isoleucine -> 2-oxo-3-methylvalerate + glutamate in the cytosol. L-Leucine:2-oxoglutarate aminotransferase (EC 2.6.1.42), encoded by BCAT1.
- 2-oxo-3-methylvalerate + H+ + NADH <-> NAD+ + 2-Hydroxy-3-Methyl-Valerate in the cytosol. Formation of 2-Hydroxy-3-Methyl-Valerate (EC 1.1.1.27), encoded by LDHB or LDHA or LDHC or LDHAL6A or LDHD or LDHAL6B.
- ATP + cysteine + glutamate -> ADP + gamma-glutamyl-cysteine + H+ + Pi in the cytosol. L-glutamate:L-cysteine gamma-ligase (ADP-forming) (EC 6.3.2.2), encoded by GCLC and GCLM.
- ATP + gamma-glutamyl-cysteine + glycine -> ADP + GSH + H+ + Pi in the cytosol. gamma-L-glutamyl-L-cysteine:glycine ligase (ADP-forming) (EC 6.3.2.3), encoded by GSS.
- formaldehyde + GSH <-> hydroxymethylglutathione in the cytosol. S-(hydroxymethyl)glutathione formaldehyde-lyase (glutathione-forming) (EC 4.4.1.22), encoded by HMGCL.
- formylglutathione + H+ + NADH <-> hydroxymethylglutathione + NAD+ in the cytosol. S-(hydroxymethyl)glutathione dehydrogenase (EC 1.1.1.284), encoded by ADH5.
- hydroxymethylglutathione + NADP+ -> formylglutathione + H+ + NADPH in the cytosol. MAR20044 (EC 1.1.1.284), encoded by ADH5.
- formaldehyde + GSH + NAD+ <-> formylglutathione + H+ + NADH in the cytosol. MAR08530 (EC 1.1.1.1), encoded by ADHFE1 or ADH6 or ADH1A or ADH7 or ADH1B or ADH5 or ADH4 or ADH1C.
- formylglutathione + H2O -> formate + GSH + H+ in the cytosol. S-Formylglutathione hydrolase (EC 3.1.2.12), encoded by ESD.
- ATP + formate + THF -> 10-formyl-THF + ADP + Pi in the cytosol. Formate:tetrahydrofolate ligase (ADP-forming) (EC 3.5.4.9, 6.3.4.3), encoded by MTHFD1.
- 10-formyl-THF + H2O + NADP+ -> CO2 + H+ + NADPH + THF in the cytosol. 10-formyltetrahydrofolate:NADP+ oxidoreductase (EC 1.5.1.6), encoded by ALDH1L2 or ALDH1L1.
- SAM + THF -> 5-methyl-THF + SAH in the cytosol. MAR03915 (EC 2.1.1.8), encoded by HNMT.
- 5-methyl-THF + dihydrobiopterin -> 5,10-methylene-THF + H+ + tetrahydrobiopterin in the cytosol. MAR08740, no gene assigned.
- 5,10-methylene-THF + 2 H+ + NADH -> 5-methyl-THF + NAD+ in the cytosol. 5-methyltetrahydrofolate:NAD+ oxidoreductase (EC 1.5.1.20), encoded by MTHFR.
- 5,10-methenyl-THF + NADH <-> 5,10-methylene-THF + NAD+ in the cytosol. 5,10-methylenetetrahydrofolate:NAD+ oxidoreductase (EC 1.5.1.5), encoded by MTHFD1.
- O2 + tetrahydrobiopterin + tyrosine -> 4alpha-hydroxytetrahydrobiopterin + L-dopa in the cytosol. L-tyrosine,tetrahydrobiopterin:oxygen oxidoreductase(3-hydroxylating) (EC 1.14.16.2), encoded by TH.
- 4alpha-hydroxytetrahydrobiopterin <-> H2O + O2-4a-cyclic-tetrahydrobiopterin in the cytosol. MAR04539 (EC 4.2.1.96), encoded by PCBD2 or PCBD1.
- O2-4a-cyclic-tetrahydrobiopterin <-> quinonoid dihydrobiopterin in the cytosol. MAR04541 (EC 4.2.1.96), encoded by PCBD2 or PCBD1.
- 4alpha-hydroxytetrahydrobiopterin <-> H2O + quinonoid dihydrobiopterin in the cytosol. 4a-hydroxytetrahydrobiopterin hydro-lyase (EC 4.2.1.96), encoded by PCBD2 or PCBD1.
- 4alpha-hydroxytetrahydrobiopterin -> dihydrobiopterin + H2O in the cytosol. 4a-hydroxytetrahydrobiopterin hydro-lyase (EC 4.2.1.96), encoded by PCBD2 or PCBD1.
- dihydrobiopterin + H+ + NADH <-> NAD+ + tetrahydrobiopterin in the cytosol. 5,6,7,8-tetrahydrobiopterin:NAD+ oxidoreductase (EC 1.5.1.34), encoded by QDPR.
- O2 + phenylalanine + tetrahydrobiopterin -> dihydrobiopterin + H2O + tyrosine in the cytosol. L-Phenylalanine,tetrahydrobiopterin:oxygen oxidoreductase (4-hydroxylating) (EC 1.14.16.1), encoded by PAH.
- dihydrobiopterin + H+ + NADPH <-> NADP+ + tetrahydrobiopterin in the cytosol. 5,6,7,8-tetrahydrobiopterin:NADP+ oxidoreductase (EC 1.5.1.34), encoded by QDPR.
- O2 + tetrahydrobiopterin + tyrosine -> dihydrobiopterin + H2O + L-dopa in the cytosol. L-Tyrosine,tetrahydrobiopterin:oxygen oxidoreductase (3-hydroxylating) (EC 1.14.16.2), encoded by TH.
- 2 L-dopa + O2 -> 2 H2O + 2 L-dopaquinone in the cytosol. 3,4-dihydroxy-L-phenylalanine:oxygen oxidoreductase (EC 1.14.18.1), encoded by TYR.
- 2-carboxy-2,3-dihydro-5,6-dihydroxyindole + H+ <-> L-dopaquinone in the cytosol. MAR06875, no gene assigned.
- 2-carboxy-2,3-dihydro-5,6-dihydroxyindole + L-dopaquinone <-> L-dopa + L-dopachrome in the cytosol. MAR06876, no gene assigned.
- L-dopa + SAM -> 3-O-methyldopa + H+ + SAH in the cytosol. MAR06730 (EC 2.1.1.6), encoded by COMT or LRRC51.
- 16alpha-hydroxyestrone [cytosol] + 16alpha-hydroxyestrone [endoplasmic reticulum] + 19-hydroxytestosterone [endoplasmic reticulum] + 21-hydroxyallopregnanolone [cytosol] + 27alpha-hydroxy-7-dehydrocholesterol [cytosol] + 2-hydroxy-17beta-estradiol-1-S-glutathione [cytosol] + 2-hydroxy-17beta-estradiol-1-S-glutathione [mitochondria] + 2-hydroxy-17beta-estradiol-1-S-glutathione [peroxisome] + 2-hydroxy-17beta-estradiol-1-S-glutathione [endoplasmic reticulum] + 2-hydroxy-17beta-estradiol-4-S-glutathione [cytosol] + 2-hydroxy-17beta-estradiol-4-S-glutathione [mitochondria] + 2-hydroxy-17beta-estradiol-4-S-glutathione [peroxisome] + 2-hydroxy-17beta-estradiol-4-S-glutathione [endoplasmic reticulum] + 2-hydroxy-3-methoxy-17beta-estradiol [cytosol] + 2-hydroxy-3-methoxyestrone [cytosol] + 2-hydroxyestradiol-17beta [lysosome] + 2-hydroxyestradiol-17beta [endoplasmic reticulum] + 2-hydroxyestrone-1-S-glutathione [cytosol] + 2-hydroxyestrone-1-S-glutathione [mitochondria] + 2-hydroxyestrone-1-S-glutathione [peroxisome] + 2-hydroxyestrone-1-S-glutathione [endoplasmic reticulum] + 2-hydroxyestrone-4-S-glutathione [cytosol] + 2-hydroxyestrone-4-S-glutathione [mitochondria] + 2-hydroxyestrone-4-S-glutathione [peroxisome] + 2-hydroxyestrone-4-S-glutathione [endoplasmic reticulum] + 2-methoxyestradiol-17beta [cytosol] + 2-methoxyestrone [cytosol] + 2-methoxyestrone [endoplasmic reticulum] + 3alpha,7alpha,12alpha,25-tetrahydroxy-5beta-cholestane-24-one [endoplasmic reticulum] + 3alpha-hydroxy-5alpha-pregnan-20-one [cytosol] + 3-monoiodo-L-thyronine [endoplasmic reticulum] + 3-O-methyldopa [cytosol] + 4-(2-amino-3-hydroxyphenyl)-4-oxobutanoic acid-O-glucoside [cytosol] + 4-(methylnitrosamino)-1-(1-oxido-3-pyridinyl)-1-butanone [cytosol] + 4,6,7-trihydroxy-1,2,3,4-tetrahydroisoquinoline [cytosol] + 4,6-dihydroxyquinoline [cytosol] + 4,8-dihydroxyquinoline [cytosol] + 4-hydroxy-17beta-estradiol-2-S-glutathione [cytosol] + 4-hydroxy-17beta-estradiol-2-S-glutathione [mitochondria] + 4-hydroxy-17beta-estradiol-2-S-glutathione [peroxisome] + 4-hydroxy-17beta-estradiol-2-S-glutathione [endoplasmic reticulum] + 4-hydroxy-2-nonenal [cytosol] + 4-hydroxyestrone-2-S-glutathione [cytosol] + 4-hydroxyestrone-2-S-glutathione [mitochondria] + 4-hydroxyestrone-2-S-glutathione [peroxisome] + 4-hydroxyestrone-2-S-glutathione [endoplasmic reticulum] + 4-methoxy-17beta-estradiol [cytosol] + 4-methoxyestrone [cytosol] + estrone-2,3-semiquinone [endoplasmic reticulum] + estrone-3,4-semiquinone [endoplasmic reticulum] + methaneselenol [cytosol] -> steroids [extracellular]. MAR00037, no gene assigned.
- 3-O-methyldopa + AKG <-> glutamate + Vanilpyruvic Acid in the cytosol. Formation of Vanilpyruvic Acid from Vanilalanine (EC 2.6.1.2), encoded by GPT2 or GPT.
- ATP + glutamate + tRNA(glu) -> AMP + L-glutamyl-tRNA(glu) + PPi in the cytosol. L-glutamate:tRNA(Glu) ligase (AMP-forming) (EC 6.1.1.17), encoded by EPRS1.
- 1254 ATP + 24 glycyl-tRNA(gly) + 1255 H2O + 26 L-alanyl-tRNA(ala) + 7 L-arginyl-tRNA(arg) + 19 L-asparaginyl-tRNA(asn) + 24 L-aspartyl-tRNA(asp) + 3 L-cysteinyl-tRNA(cys) + 18 L-glutaminyl-tRNA(gln) + 32 L-glutamyl-tRNA(glu) + 13 L-histidyl-tRNA(his) + 20 L-isoleucyl-tRNA(ile) + 51 L-leucyl-tRNA(leu) + 34 L-lysyl-tRNA(lys) + 10 L-methionyl-tRNA(met) + 27 L-phenylalanyl-tRNA(phe) + 19 L-prolyl-tRNA(pro) + 25 L-seryl-tRNA(ser) + 30 L-threonyl-tRNA(thr) + 3 L-tryptophanyl-tRNA(trp) + 6 L-tyrosyl-tRNA(tyr) + 27 L-valyl-tRNA(val) -> 1254 ADP + antitrypsin + 1657 H+ + 1254 Pi + 26 tRNA(ala) + 7 tRNA(arg) + 19 tRNA(asn) + 24 tRNA(asp) + 3 tRNA(cys) + 18 tRNA(gln) + 32 tRNA(glu) + 24 tRNA(gly) + 13 tRNA(his) + 20 tRNA(ile) + 51 tRNA(leu) + 34 tRNA(lys) + 10 tRNA(met) + 27 tRNA(phe) + 19 tRNA(pro) + 25 tRNA(ser) + 30 tRNA(thr) + 3 tRNA(trp) + 6 tRNA(tyr) + 27 tRNA(val) in the cytosol. MAR05153, encoded by SERPINA1.
- antitrypsin + 417 ATP + 834 H2O -> 417 ADP + 26 alanine + 7 arginine + 19 asparagine + 24 aspartate + 3 cysteine + 32 glutamate + 18 glutamine + 24 glycine + 432 H+ + 13 histidine + 20 isoleucine + 51 leucine + 34 lysine + 10 methionine + 27 phenylalanine + 417 Pi + 19 proline + 25 serine + 30 threonine + 3 tryptophan + 6 tyrosine + 27 valine in the cytosol. MAR05262, no gene assigned.
- asparagine + H2O -> aspartate + H+ + NH3 in the cytosol. L-asparagine amidohydrolase (EC 3.5.1.1, 3.5.1.38), encoded by ASRGL1 or ASPG.
- 5-phosphoribosyl-4-carboxy-5-aminoimidazole + aspartate + ATP -> ADP + H+ + Pi + SAICAR in the cytosol. 1-(5-Phosphoribosyl)-5-amino-4-carboxyimidazole:L-aspartate ligase (ADP-forming) (EC 6.3.2.6), encoded by PAICS.
- AICAR + fumarate <-> SAICAR in the cytosol. 1-(5'-Phosphoribosyl)-5-amino-4-(N-succinocarboxamide)-imidazole AMP-lyase (EC 4.3.2.2), encoded by TNRC6B or ADSL.
- H+ + N-carbamoyl-L-aspartate + Pi <-> aspartate + carbamoyl-phosphate in the cytosol. carbamoyl-phosphate:L-aspartate carbamoyltransferase (EC 2.1.3.2), encoded by CAD.
- aspartate -> fumarate + H+ + NH3 in the cytosol. L-aspartate ammonia-lyase (fumarate-forming) (EC 4.3.1.1), encoded by FH.
- fumarate + H2O <-> malate in the cytosol. (S)-malate hydro-lyase (fumarate-forming) (EC 4.2.1.2), encoded by FH.
- malate + NADP+ -> CO2 + NADPH + pyruvate in the cytosol. (S)-Malate:NADP+ oxidoreductase(oxaloacetate-decarboxylating) (EC 1.1.1.38, 1.1.1.40), encoded by RWDD2A or ME1.
- H+ + NADH + OAA <-> malate + NAD+ in the cytosol. (S)-malate:NAD+ oxidoreductase (EC 1.1.1.37), encoded by MDH1 or MDH1B.
- aspartate + ATP + glutamine + H2O -> AMP + asparagine + glutamate + H+ + PPi in the cytosol. L-aspartate:L-glutamine amido-ligase (AMP-forming) (EC 6.3.5.4), encoded by ASNS.
- asparagine + ATP + tRNA(asn) -> AMP + L-asparaginyl-tRNA(asn) + PPi in the cytosol. L-Asparagine:tRNA(Asn) ligase (AMP-forming) (EC 6.1.1.22), encoded by NARS1.
- 13683 ATP + 207 glycyl-tRNA(gly) + 13684 H2O + 275 L-alanyl-tRNA(ala) + 150 L-arginyl-tRNA(arg) + 247 L-asparaginyl-tRNA(asn) + 233 L-aspartyl-tRNA(asp) + 25 L-cysteinyl-tRNA(cys) + 230 L-glutaminyl-tRNA(gln) + 298 L-glutamyl-tRNA(glu) + 115 L-histidyl-tRNA(his) + 285 L-isoleucyl-tRNA(ile) + 533 L-leucyl-tRNA(leu) + 357 L-lysyl-tRNA(lys) + 79 L-methionyl-tRNA(met) + 224 L-phenylalanyl-tRNA(phe) + 171 L-prolyl-tRNA(pro) + 392 L-seryl-tRNA(ser) + 300 L-threonyl-tRNA(thr) + 37 L-tryptophanyl-tRNA(trp) + 151 L-tyrosyl-tRNA(tyr) + 252 L-valyl-tRNA(val) -> 13683 ADP + apoB100 + 18220 H+ + 13683 Pi + 275 tRNA(ala) + 150 tRNA(arg) + 247 tRNA(asn) + 233 tRNA(asp) + 25 tRNA(cys) + 230 tRNA(gln) + 298 tRNA(glu) + 207 tRNA(gly) + 115 tRNA(his) + 285 tRNA(ile) + 533 tRNA(leu) + 357 tRNA(lys) + 79 tRNA(met) + 224 tRNA(phe) + 171 tRNA(pro) + 392 tRNA(ser) + 300 tRNA(thr) + 37 tRNA(trp) + 151 tRNA(tyr) + 252 tRNA(val) in the cytosol. MAR05154, encoded by APOB.
- apoB100 + 4560 ATP + 9120 H2O -> 4560 ADP + 275 alanine + 150 arginine + 247 asparagine + 233 aspartate + 25 cysteine + 298 glutamate + 230 glutamine + 207 glycine + 4584 H+ + 115 histidine + 285 isoleucine + 533 leucine + 357 lysine + 79 methionine + 224 phenylalanine + 4560 Pi + 171 proline + 392 serine + 300 threonine + 37 tryptophan + 151 tyrosine + 252 valine in the cytosol. MAR05264, no gene assigned.
- 2 H2O + Asparaginyl-Cysteinyl-Cysteine <-> asparagine + 2 cysteine in the cytosol. Metabolism (Formation/Degradation) of AsnCysCys, no gene assigned.
- 2 H2O + Asparaginyl-Methionyl-Proline <-> asparagine + methionine + proline in the cytosol. Metabolism (Formation/Degradation) of AsnMetPro, no gene assigned.
- 2 H2O + Asparaginyl-Phenylalanyl-Aspartate <-> asparagine + aspartate + phenylalanine in the cytosol. Metabolism (Formation/Degradation) of AsnPheAsp, no gene assigned.
- 2 H2O + Asparaginyl-Phenylalanyl-Cysteine <-> asparagine + cysteine + phenylalanine in the cytosol. Metabolism (Formation/Degradation) of AsnPheCys, no gene assigned.
- 2 H2O + Asparaginyl-Tyrosyl-Glycine <-> asparagine + glycine + tyrosine in the cytosol. Metabolism (Formation/Degradation) of AsnTyrGly, no gene assigned.
- 2 H2O + Asparaginyl-Tyrosyl-Phenylalanine <-> asparagine + phenylalanine + tyrosine in the cytosol. Metabolism (Formation/Degradation) of AsnTyrPhe, no gene assigned.
- 2 H2O + Asparaginyl-Tyrosyl-Threonine <-> asparagine + threonine + tyrosine in the cytosol. Metabolism (Formation/Degradation) of AsnTyrThr, no gene assigned.
- 2 H2O + Aspartyl-Asparaginyl-Glutamate <-> asparagine + aspartate + glutamate in the cytosol. Metabolism (Formation/Degradation) of AspAsnGlu, no gene assigned.
- 2 H2O + Aspartyl-Valyl-Asparagine <-> asparagine + aspartate + valine in the cytosol. Metabolism (Formation/Degradation) of AspValAsn, no gene assigned.
- 2 H2O + Cystyl-Asparaginyl-Methionine <-> asparagine + cysteine + methionine in the cytosol. Metabolism (Formation/Degradation) of CysAsnMet, no gene assigned.
- 2 H2O + Cystyl-Tyrosyl-Asparagine <-> asparagine + cysteine + tyrosine in the cytosol. Metabolism (Formation/Degradation) of CysTyrAsn, no gene assigned.
- 2 H2O + Glutaminyl-Asparaginyl-Glutamine <-> asparagine + 2 glutamine in the cytosol. Metabolism (Formation/Degradation) of GlnAsnGln, no gene assigned.
- 2 H2O + Glutaminyl-Asparaginyl-Leucine <-> asparagine + glutamate + leucine in the cytosol. Metabolism (Formation/Degradation) of GluAsnLeu, no gene assigned.
- 2 H2O + Glycyl-Histidyl-Asparagine <-> asparagine + glycine + histidine in the cytosol. Metabolism (Formation/Degradation) of GlyHisAsn, no gene assigned.
- 2 H2O + Isoleucyl-Asparaginyl-Histidine <-> asparagine + histidine + isoleucine in the cytosol. Metabolism (Formation/Degradation) of IleAsnHis, no gene assigned.
- 2 H2O + Leucyl-Asparaginyl-Aspartate <-> asparagine + aspartate + leucine in the cytosol. Metabolism (Formation/Degradation) of LeuAsnAsp, no gene assigned.
- 2 H2O + Methionyl-Asparaginyl-Tyrosine <-> asparagine + methionine + tyrosine in the cytosol. Metabolism (Formation/Degradation) of MetAsnTyr, no gene assigned.
- 2 H2O + Phenylalanyl-Asparaginyl-Methionine <-> asparagine + methionine + phenylalanine in the cytosol. Metabolism (Formation/Degradation) of PheAsnMet, no gene assigned.
- 2 H2O + Phenylalanyl-Phenylalaninyl-Asparagine <-> asparagine + 2 phenylalanine in the cytosol. Metabolism (Formation/Degradation) of PhePheAsn, no gene assigned.
- 2 H2O + Prolyl-Asparaginyl-Cysteine <-> asparagine + cysteine + proline in the cytosol. Metabolism (Formation/Degradation) of ProAsnCys, no gene assigned.
- 2 H2O + Threonyl-Asparaginyl-Tyrosine <-> asparagine + threonine + tyrosine in the cytosol. Metabolism (Formation/Degradation) of ThrAsnTyr, no gene assigned.
- 2 H2O + Valyl-Histidyl-Asparagine <-> asparagine + histidine + valine in the cytosol. Metabolism (Formation/Degradation) of ValHisAsn, no gene assigned.
- ATP + beta-alanine + histidine -> AMP + carnosine + H+ + PPi in the cytosol. L-histidine:beta-alanine ligase (ADP-forming) (EC 6.3.2.11), encoded by CARNS1.
- carnosine + H2O -> beta-alanine + histidine in the cytosol. Nalpha-(beta-alanyl)-L-histidine hydrolase (EC 3.4.13.3, 3.4.13.20), encoded by CNDP2 or CNDP1.
- ATP + histidine + tRNA(his) -> AMP + L-histidyl-tRNA(his) + PPi in the cytosol. L-Histidine:tRNA(His) ligase (AMP-forming) (EC 6.1.1.21), encoded by HARS1.
- 372 ATP + 6 glycyl-tRNA(gly) + 373 H2O + 11 L-alanyl-tRNA(ala) + 9 L-arginyl-tRNA(arg) + L-asparaginyl-tRNA(asn) + 8 L-aspartyl-tRNA(asp) + 2 L-cysteinyl-tRNA(cys) + 7 L-glutaminyl-tRNA(gln) + 5 L-glutamyl-tRNA(glu) + L-histidyl-tRNA(his) + 4 L-isoleucyl-tRNA(ile) + 20 L-leucyl-tRNA(leu) + 4 L-lysyl-tRNA(lys) + 5 L-methionyl-tRNA(met) + 3 L-phenylalanyl-tRNA(phe) + 9 L-prolyl-tRNA(pro) + 8 L-seryl-tRNA(ser) + 6 L-threonyl-tRNA(thr) + 4 L-tyrosyl-tRNA(tyr) + 11 L-valyl-tRNA(val) -> 372 ADP + apo-[ACP] + 496 H+ + 372 Pi + 11 tRNA(ala) + 9 tRNA(arg) + tRNA(asn) + 8 tRNA(asp) + 2 tRNA(cys) + 7 tRNA(gln) + 5 tRNA(glu) + 6 tRNA(gly) + tRNA(his) + 4 tRNA(ile) + 20 tRNA(leu) + 4 tRNA(lys) + 5 tRNA(met) + 3 tRNA(phe) + 9 tRNA(pro) + 8 tRNA(ser) + 6 tRNA(thr) + 4 tRNA(tyr) + 11 tRNA(val) in the cytosol. MAR05155, no gene assigned.
- apo-[ACP] + CoA -> [ACP] + H+ + PAP in the cytosol. CoA:apo-[acyl-carrier-protein] pantetheinephosphotransferase (EC 2.7.8.-), encoded by AASDHPPT.
- aspartate + ATP + tRNA(asp) -> AMP + L-aspartyl-tRNA(asp) + PPi in the cytosol. L-Aspartate:tRNA(Asp) ligase (AMP-forming) (EC 6.1.1.12), encoded by DARS1.
- 261 ATP + 3 glycyl-tRNA(gly) + 262 H2O + 3 L-alanyl-tRNA(ala) + L-arginyl-tRNA(arg) + L-asparaginyl-tRNA(asn) + 13 L-aspartyl-tRNA(asp) + L-cysteinyl-tRNA(cys) + 3 L-glutaminyl-tRNA(gln) + 9 L-glutamyl-tRNA(glu) + L-histidyl-tRNA(his) + 8 L-isoleucyl-tRNA(ile) + 10 L-leucyl-tRNA(leu) + 7 L-lysyl-tRNA(lys) + 5 L-methionyl-tRNA(met) + 3 L-phenylalanyl-tRNA(phe) + 5 L-prolyl-tRNA(pro) + 3 L-seryl-tRNA(ser) + L-threonyl-tRNA(thr) + 4 L-tyrosyl-tRNA(tyr) + 6 L-valyl-tRNA(val) -> 261 ADP + 334 H+ + mitoApo-[ACP] + 261 Pi + 3 tRNA(ala) + tRNA(arg) + tRNA(asn) + 13 tRNA(asp) + tRNA(cys) + 3 tRNA(gln) + 9 tRNA(glu) + 3 tRNA(gly) + tRNA(his) + 8 tRNA(ile) + 10 tRNA(leu) + 7 tRNA(lys) + 5 tRNA(met) + 3 tRNA(phe) + 5 tRNA(pro) + 3 tRNA(ser) + tRNA(thr) + 4 tRNA(tyr) + 6 tRNA(val) in the cytosol. MAR05156, no gene assigned.
- ATP + cysteine + tRNA(cys) -> AMP + L-cysteinyl-tRNA(cys) + PPi in the cytosol. L-Cysteine:tRNA(Cys) ligase (AMP-forming) (EC 6.1.1.16), encoded by CARS1.
- 8022 ATP + 262 glycyl-tRNA(gly) + 8023 H2O + 134 L-alanyl-tRNA(ala) + 134 L-arginyl-tRNA(arg) + 138 L-asparaginyl-tRNA(asn) + 176 L-aspartyl-tRNA(asp) + 48 L-cysteinyl-tRNA(cys) + 110 L-glutaminyl-tRNA(gln) + 186 L-glutamyl-tRNA(glu) + 62 L-histidyl-tRNA(his) + 104 L-isoleucyl-tRNA(ile) + 166 L-leucyl-tRNA(leu) + 154 L-lysyl-tRNA(lys) + 48 L-methionyl-tRNA(met) + 98 L-phenylalanyl-tRNA(phe) + 114 L-prolyl-tRNA(pro) + 278 L-seryl-tRNA(ser) + 182 L-threonyl-tRNA(thr) + 60 L-tryptophanyl-tRNA(trp) + 98 L-tyrosyl-tRNA(tyr) + 122 L-valyl-tRNA(val) -> 8022 ADP + fibrinogen + 10622 H+ + 8022 Pi + 134 tRNA(ala) + 134 tRNA(arg) + 138 tRNA(asn) + 176 tRNA(asp) + 48 tRNA(cys) + 110 tRNA(gln) + 186 tRNA(glu) + 262 tRNA(gly) + 62 tRNA(his) + 104 tRNA(ile) + 166 tRNA(leu) + 154 tRNA(lys) + 48 tRNA(met) + 98 tRNA(phe) + 114 tRNA(pro) + 278 tRNA(ser) + 182 tRNA(thr) + 60 tRNA(trp) + 98 tRNA(tyr) + 122 tRNA(val) in the cytosol. MAR05160, encoded by FGA.
- 2673 ATP + fibrinogen + 5346 H2O -> 2673 ADP + 134 alanine + 134 arginine + 138 asparagine + 176 aspartate + 48 cysteine + 186 glutamate + 110 glutamine + 262 glycine + 2747 H+ + 62 histidine + 104 isoleucine + 166 leucine + 154 lysine + 48 methionine + 98 phenylalanine + 2673 Pi + 114 proline + 278 serine + 182 threonine + 60 tryptophan + 98 tyrosine + 122 valine in the cytosol. MAR05271, no gene assigned.
- aspartate + H+ -> beta-alanine + CO2 in the cytosol. L-aspartate 1-carboxy-lyase (beta-alanine-forming) (EC 4.1.1.11, 4.1.1.15), encoded by GAD1 or GAD2.
- H2O + Aspartyl-Glutamate <-> aspartate + glutamate in the cytosol. Metabolism (Formation/Degradation) of AspGlu, no gene assigned.
- 2 H2O + Aspartyl-Glutamyl-Proline <-> aspartate + glutamate + proline in the cytosol. Metabolism (Formation/Degradation) of AspGluPro, no gene assigned.
- 2 H2O + Aspartyl-Glutamyl-Tryptophan <-> aspartate + glutamate + tryptophan in the cytosol. Metabolism (Formation/Degradation) of AspGluTrp, no gene assigned.
- 2 H2O + Aspartyl-Histidyl-Cysteine <-> aspartate + cysteine + histidine in the cytosol. Metabolism (Formation/Degradation) of AspHisCys, no gene assigned.
- 2 H2O + Aspartyl-Histidyl-Proline <-> aspartate + histidine + proline in the cytosol. Metabolism (Formation/Degradation) of AspHisPro, no gene assigned.
- 2 H2O + Aspartyl-Lysyl-Glutamate <-> aspartate + glutamate + lysine in the cytosol. Metabolism (Formation/Degradation) of AspLysGlu, no gene assigned.
- 2 H2O + Aspartyl-Lysyl-Histidine <-> aspartate + histidine + lysine in the cytosol. Metabolism (Formation/Degradation) of AspLysHis, no gene assigned.
- 2 H2O + Aspartyl-Methionyl-Aspartate <-> 2 aspartate + methionine in the cytosol. Metabolism (Formation/Degradation) of AspMetAsp, no gene assigned.
- 2 H2O + Aspartyl-Prolyl-Lysine <-> aspartate + lysine + proline in the cytosol. Metabolism (Formation/Degradation) of AspProLys, no gene assigned.
- 2 H2O + Cystyl-Aspartyl-Phenylalanine <-> aspartate + cysteine + phenylalanine in the cytosol. Metabolism (Formation/Degradation) of CysAspPhe, no gene assigned.
- H2O + Histidyl-Aspartate <-> aspartate + histidine in the cytosol. Metabolism (Formation/Degradation) of HisAsp, no gene assigned.
- H2O + Isolecyl-Aspartate <-> aspartate + isoleucine in the cytosol. Metabolism (Formation/Degradation) of IleAsp, no gene assigned.
- 2 H2O + Leucyl-Aspartyl-Lysine <-> aspartate + leucine + lysine in the cytosol. Metabolism (Formation/Degradation) of LeuAspLys, no gene assigned.
- H2O + Phenylalanyl-Aspartate <-> aspartate + phenylalanine in the cytosol. Metabolism (Formation/Degradation) of PheAsp, no gene assigned.
- 2 H2O + Phenylalanyl-Leucyl-Aspartate <-> aspartate + leucine + phenylalanine in the cytosol. Metabolism (Formation/Degradation) of PheLeuAsp, no gene assigned.
- 2 H2O + Tryptophanyl-Aspartyl-Aspartate <-> 2 aspartate + tryptophan in the cytosol. Metabolism (Formation/Degradation) of TrpAspAsp, no gene assigned.
- 2 H2O + Tryptophanyl-Valyl-Aspartate <-> aspartate + tryptophan + valine in the cytosol. Metabolism (Formation/Degradation) of TrpValAsp, no gene assigned.
- 2 H2O + Tryptophanyl-Glycyl-Aspartate <-> aspartate + glycine + tryptophan in the cytosol. Metabolism (Formation/Degradation) of TrpGlyAsp, no gene assigned.
- ATP + glycine + tRNA(gly) -> AMP + glycyl-tRNA(gly) + PPi in the cytosol. glycine:tRNA(Gly) ligase (AMP-forming) (EC 6.1.1.14), encoded by GARS1.
- 249 ATP + 3 glycyl-tRNA(gly) + 250 H2O + 5 L-alanyl-tRNA(ala) + 4 L-arginyl-tRNA(arg) + L-asparaginyl-tRNA(asn) + 4 L-aspartyl-tRNA(asp) + 3 L-glutaminyl-tRNA(gln) + 8 L-glutamyl-tRNA(glu) + 4 L-isoleucyl-tRNA(ile) + 12 L-leucyl-tRNA(leu) + 9 L-lysyl-tRNA(lys) + 2 L-methionyl-tRNA(met) + 4 L-phenylalanyl-tRNA(phe) + 4 L-prolyl-tRNA(pro) + 9 L-seryl-tRNA(ser) + 3 L-threonyl-tRNA(thr) + L-tryptophanyl-tRNA(trp) + 7 L-valyl-tRNA(val) -> 249 ADP + apoC1 + 333 H+ + 249 Pi + 5 tRNA(ala) + 4 tRNA(arg) + tRNA(asn) + 4 tRNA(asp) + 3 tRNA(gln) + 8 tRNA(glu) + 3 tRNA(gly) + 4 tRNA(ile) + 12 tRNA(leu) + 9 tRNA(lys) + 2 tRNA(met) + 4 tRNA(phe) + 4 tRNA(pro) + 9 tRNA(ser) + 3 tRNA(thr) + tRNA(trp) + 7 tRNA(val) in the cytosol. MAR05157, encoded by APOC1.
- apoC1 + 82 ATP + 164 H2O -> 82 ADP + 5 alanine + 4 arginine + asparagine + 4 aspartate + 8 glutamate + 3 glutamine + 3 glycine + 81 H+ + 4 isoleucine + 12 leucine + 9 lysine + 2 methionine + 4 phenylalanine + 82 Pi + 4 proline + 9 serine + 3 threonine + tryptophan + 7 valine in the cytosol. MAR05268, no gene assigned.
- H2O + leukotriene C5 <-> glutamate + leukotriene D5 in the cytosol. MAR02556 (EC 2.3.2.2), encoded by GGT5 or GGT1 or GGTLC2 or GGT7 or GGT6 or GGTLC3.
- H2O + leukotriene F4 <-> glutamate + leukotriene E4 in the cytosol. MAR08549, no gene assigned.
- 5-formyl-THF + glutamate -> H+ + THF + N-formyl-L-glutamate in the cytosol. 5-Formyltetrahydrofolate:L-glutamate N-formiminotransferase (EC 2.1.2.5), encoded by FTCD.
- formaldehyde + THF -> 5,10-methylene-THF + H2O in the cytosol. MAR03972, no gene assigned.
- dihydrofolate + H+ + NADPH <-> NADP+ + THF in the cytosol. 5,6,7,8-tetrahydrofolate:NADP+ oxidoreductase (EC 1.5.1.3), encoded by DHFR2 or DHFR.
- 4 ATP + 4 glutamate + THF -> 4 ADP + 4 H+ + pentaglutamyl-folate(THF) + 4 Pi in the cytosol. MAR08108 (EC 6.3.2.17), encoded by FPGS.
- ATP + glutamate + pentaglutamyl-folate(THF) -> ADP + H+ + hexaglutamyl-folate(THF) + Pi in the cytosol. MAR08109 (EC 6.3.2.17), encoded by FPGS.
- ATP + glutamate + hexaglutamyl-folate(THF) -> ADP + H+ + heptaglutamyl-folate(THF) + Pi in the cytosol. MAR08110 (EC 6.3.2.17), encoded by FPGS.
- 10-formyl-THF + 4 ATP + 4 glutamate -> 10-formyl-THF-glu(5) + 4 ADP + 4 H+ + 4 Pi in the cytosol. 10-Formyltetrahydrofolate:L-glutamate ligase (ADP-forming) (EC 6.3.2.17), encoded by FPGS.
- 10-formyl-THF-glu(5) + ATP + glutamate -> 10-formyl-THF-glu(6) + ADP + H+ + Pi in the cytosol. MAR07910 (EC 6.3.2.17), encoded by FPGS.
- 10-formyl-THF-glu(6) + ATP + glutamate -> 10-formyl-THF-glu(7) + ADP + H+ + Pi in the cytosol. MAR07912 (EC 6.3.2.17), encoded by FPGS.
- 4 ATP + dihydrofolate + 4 glutamate -> 4 ADP + 4 H+ + pentaglutamyl-folate(DHF) + 4 Pi in the cytosol. MAR08105 (EC 6.3.2.17), encoded by FPGS.
- ATP + glutamate + pentaglutamyl-folate(DHF) -> ADP + H+ + hexaglutamyl-folate(DHF) + Pi in the cytosol. MAR08106 (EC 6.3.2.17), encoded by FPGS.
- ATP + glutamate + hexaglutamyl-folate(DHF) -> ADP + H+ + heptaglutamyl-folate(DHF) + Pi in the cytosol. MAR08107 (EC 6.3.2.17), encoded by FPGS.
- 2 H2O + Cystyl-Glutamyl-Histidine <-> cysteine + glutamate + histidine in the cytosol. Metabolism (Formation/Degradation) of CysGluHis, no gene assigned.
- cystine + H+ + NADPH <-> 2 cysteine + NADP+ in the cytosol. MAR03995 (EC 1.8.1.9), encoded by ATG9B or TXNRD2 or TXNRD3 or TXNRD1.
- cystine + H+ + NADH <-> 2 cysteine + NAD+ in the cytosol. L-cysteine:NAD+ oxidoreductase (EC 1.8.1.6), no gene assigned.
- cysteine + H2O -> 2 H+ + H2S + NH3 + pyruvate in the cytosol. L-cysteine hydrogen-sulfide-lyase (deaminating (EC 4.4.1.1, 4.4.1.8), encoded by CTH.
- cystine + 2 GSH <-> 2 cysteine + GSSG in the cytosol. MAR08682, no gene assigned.
- 3-mercaptolactate + cysteine + NAD+ -> 3-mercaptolactate-cysteine-disulfide + H+ + NADH in the cytosol. MAR08685, no gene assigned.
- cysteine + O2 -> 3-sulfinoalanine + 2 H+ in the cytosol. L-Cysteine:oxygen oxidoreductase (EC 1.13.11.20), encoded by CDO1.
- 3-sulfinoalanine + AKG + H+ -> 3-sulfinylpyruvic acid + glutamate in the cytosol. 3-sulfino-L-alanine:2-oxoglutarate aminotransferase (EC 2.6.1.1), encoded by GOT1.
- 3-sulfinylpyruvic acid + H2O -> H+ + pyruvate + sulfite in the cytosol. MAR03851, no gene assigned.
- H+ + mercaptopyruvate + sulfite -> H2S2O3 + pyruvate in the cytosol. 3-mercaptopyruvate:sulfide sulfurtransferase (EC 2.8.1.2), encoded by MPST or TST.